1496.5989.PATRIC.KEGGprot.bhi (csbl/cdifficile_diet_interactions): Pentose and glucuronate interconversions
Organism: an organism or community that the file does not name
8 reactions and 16 genes.
The model file names no subsystems; reactions are grouped by the subsystem or pathway that their identifiers have in BiGG, VMH, KEGG or MetaCyc, so a group may be only a fragment of its pathway.
The model names genes by KEGG entries, such as cdf:CD630_30640. These are probably homologs, not this organism's own genes.

reaction | equation | compartment | EC | gene rule | PMID
D-xylose aldose-ketose-isomerase | alpha-D-Xylose <-> D-Lyxulose | cytosol | 5.3.1.5 | cdf:CD630_30640 | -
Xylulokinase | D-Lyxulose + ATP <-> ADP + H+ + D-Xylulose5-phosphate | cytosol | 2.7.1.17 | cdf:CD630_30650 | -
L-ribulose-5-phosphate 4-epimerase | L-ribulose-5-phosphate <-> D-Xylulose5-phosphate | cytosol | 5.1.3.4 | cdf:CD630_22780 | -
2,3-cis-polyol(DPN) dehydrogenase (C3-5) | Xylitol + NAD <-> NADH + H+ + D-Lyxulose | cytosol | 1.1.1.9 | cdc:CD196_2134 or cdf:CD630_04900 or cdf:CD630_23240 or cdf:CD630_23230 | -
D-Altronate Hydro-Lyase (2-Dehydro-3-Deoxy-D-Gluconate-Forming) | D-Altronate -> H2O + 2-keto-3-deoxygluconate | cytosol | 4.2.1.7 | cdf:CD630_28710 or cdf:CD630_30030 or cdf:CD630_30020 or cdf:CD630_28720 | -
2,5-dioxopentanoate:NADP+ 5-oxidoreductase | 2,5-Dioxopentanoate + H2O + NADP <-> NADPH + 2-Oxoglutarate + 2 H+ | cytosol | 1.2.1.26, 1.2.1.3 | cdf:CD630_22060 | -
GALU | UTP + Glucose-1-phosphate <-> PPi + UDP-glucose | cytosol | 2.7.7.9 | cdc:CD196_2556 or cdf:CD630_34880 | -
2-Dehydro-3-Deoxy-D-Pentonate Glycolaldehyde-Lyase (Pyruvate-Forming) | 2-Dehydro-3-deoxy-D-xylonate <-> Glycolaldehyde + Pyruvate | cytosol | 4.1.2.28 | lrs:PX52LOC_00995 or cdf:CD630_30000 | -

Genes: cdf:CD630_30650, cdf:CD630_30640, cdc:CD196_2134, cdf:CD630_04900, cdf:CD630_23240, cdf:CD630_23230, cdf:CD630_22780, cdf:CD630_28710, cdf:CD630_30030, cdf:CD630_30020, cdf:CD630_28720, cdf:CD630_22060, cdc:CD196_2556, cdf:CD630_34880, lrs:PX52LOC_00995, cdf:CD630_30000